TBhypo3219Balanced (celawson87/reverseEcology): MLST|Purine conversions
Organism: an organism or community that the file does not name
3 reactions and 1 gene.

1. ATP:(d)GMP phosphotransferase, EC 2.7.4.8
   ATP + GMP <-> ADP + GDP  (cytoplasm)
   Genes: kb|g.234901.CDS.863

2. guanylate kinase (GMP:dATP), EC 2.7.4.8
   dATP + GMP <-> GDP + dADP  (cytoplasm)
   Genes: kb|g.234901.CDS.863

3. ATP:(d)GMP phosphotransferase, EC 2.7.4.12, 2.7.4.8
   ATP + dGMP <-> ADP + dGDP  (cytoplasm)
   Genes: kb|g.234901.CDS.863